One subsystem of Model Exported from COBRA Toolbox (hongzhonglu/yeast_GEM_multi_omics_analysis), a genome-scale metabolic model of Saccharomyces cerevisiae S288C: 76 reactions and 10 genes.

reaction | equation | compartment | EC | gene rule | PMID
3-dehydrosphinganine reductase | 3-ketosphinganine + H+ + NADPH → NADP(+) + sphinganine | cytoplasm | - | TSC10 [YBR265W] | -
ceramide-1 synthase (24C) | sphinganine + tetracosanoyl-CoA → ceramide-1 (C24) + CoA + H+ | cytoplasm | - | LAC1 [YKL008C] and LAG1 [YHL003C] and LIP1 [YMR298W] | -
ceramide-1 hydroxylase (24C) | ceramide-1 (C24) + H+ + NADPH + oxygen → ceramide-2' (C24) + H2O + NADP(+) | cytoplasm | - | SCS7 [YMR272C] | -
ceramide-1 synthase (26C) | hexacosanoyl-CoA + sphinganine → ceramide-1 (C26) + CoA + H+ | cytoplasm | - | LAC1 [YKL008C] and LAG1 [YHL003C] and LIP1 [YMR298W] | -
ceramide-1 hydroxylase (26C) | ceramide-1 (C26) + H+ + NADPH + oxygen → ceramide-2 (C26) + H2O + NADP(+) | cytoplasm | - | SUR2 [YDR297W] | -
ceramide-3 synthase (26C) | ceramide-2 (C26) + H+ + NADPH + oxygen → ceramide-3 (C26) + H2O + NADP(+) | cytoplasm | - | SCS7 [YMR272C] | -
ceramide-4 synthase (26C) | ceramide-3 (C26) + H+ + NADPH + oxygen → ceramide-4 (C26) + H2O + NADP(+) | cytoplasm | - | SCS7 [YMR272C] | -
ceramide-1 hydroxylase (26C) | ceramide-1 (C26) + H+ + NADPH + oxygen → ceramide-2' (C26) + H2O + NADP(+) | cytoplasm | - | SCS7 [YMR272C] | -
sphingolipid long chain base kinase (sphinganine) | ATP + sphinganine → ADP + H+ + sphinganine 1-phosphate | cytoplasm | - | LCB5 [YLR260W] or LCB4 [YOR171C] | -
ceramide-2 synthase (24C) | phytosphingosine + tetracosanoyl-CoA → ceramide-2 (C24) + CoA + H+ | cytoplasm | - | LAC1 [YKL008C] and LAG1 [YHL003C] and LIP1 [YMR298W] | -
ceramide-3 synthase (24C) | ceramide-2 (C24) + H+ + NADPH + oxygen → ceramide-3 (C24) + H2O + NADP(+) | cytoplasm | - | SCS7 [YMR272C] | -
ceramide-4 synthase (24C) | ceramide-3 (C24) + H+ + NADPH + oxygen → ceramide-4 (C24) + H2O + NADP(+) | cytoplasm | - | SCS7 [YMR272C] | -
ceramide-2 synthase (26C) | hexacosanoyl-CoA + phytosphingosine → ceramide-2 (C26) + CoA + H+ | cytoplasm | - | LAC1 [YKL008C] and LAG1 [YHL003C] and LIP1 [YMR298W] | -
IPS phospholipase C | H2O + mannosylinositol phosphorylceramide A (C24) → ceramide-1 (C24) + mannose-1D-myo-inositol 1-phosphate | cytoplasm | - | ISC1 [YER019W] | -
IPS phospholipase C | H2O + mannosylinositol phosphorylceramide A (C26) → ceramide-1 (C26) + mannose-1D-myo-inositol 1-phosphate | cytoplasm | - | ISC1 [YER019W] | -
IPS phospholipase C | H2O + mannosylinositol phosphorylceramide B' (C24) → ceramide-2' (C24) + mannose-1D-myo-inositol 1-phosphate | cytoplasm | - | ISC1 [YER019W] | -
IPS phospholipase C | H2O + mannosylinositol phosphorylceramide B' (C26) → ceramide-2' (C26) + mannose-1D-myo-inositol 1-phosphate | cytoplasm | - | ISC1 [YER019W] | -
IPS phospholipase C | H2O + mannosylinositol phosphorylceramide B (C24) → ceramide-2 (C24) + mannose-1D-myo-inositol 1-phosphate | cytoplasm | - | ISC1 [YER019W] | -
IPS phospholipase C | H2O + mannosylinositol phosphorylceramide B (C26) → ceramide-2 (C26) + mannose-1D-myo-inositol 1-phosphate | cytoplasm | - | ISC1 [YER019W] | -
IPS phospholipase C | H2O + mannosylinositol phosphorylceramide C (C24) → ceramide-3 (C24) + mannose-1D-myo-inositol 1-phosphate | cytoplasm | - | ISC1 [YER019W] | -
IPS phospholipase C | H2O + mannosylinositol phosphorylceramide C (C26) → ceramide-3 (C26) + mannose-1D-myo-inositol 1-phosphate | cytoplasm | - | ISC1 [YER019W] | -
IPS phospholipase C | H2O + mannosylinositol phosphorylceramide D (C24) → ceramide-4 (C24) + mannose-1D-myo-inositol 1-phosphate | cytoplasm | - | ISC1 [YER019W] | -
IPS phospholipase C | H2O + mannosylinositol phosphorylceramide D (C26) → ceramide-4 (C26) + mannose-1D-myo-inositol 1-phosphate | cytoplasm | - | ISC1 [YER019W] | -
IPS phospholipase C | H2O + inositol phosphomannosylinositol phosphoceramide A (C24) → ceramide-1 (C24) + mannose-(1D-myo-inositol 1-phosphate)2 | cytoplasm | - | ISC1 [YER019W] | -
IPS phospholipase C | H2O + inositol phosphomannosylinositol phosphoceramide A (C26) → ceramide-1 (C26) + mannose-(1D-myo-inositol 1-phosphate)2 | cytoplasm | - | ISC1 [YER019W] | -
IPS phospholipase C | H2O + inositol phosphomannosylinositol phosphoceramide B' (C24) → ceramide-2' (C24) + mannose-(1D-myo-inositol 1-phosphate)2 | cytoplasm | - | ISC1 [YER019W] | -
IPS phospholipase C | H2O + inositol phosphomannosylinositol phosphoceramide B' (C26) → ceramide-2' (C26) + mannose-(1D-myo-inositol 1-phosphate)2 | cytoplasm | - | ISC1 [YER019W] | -
IPS phospholipase C | H2O + inositol phosphomannosylinositol phosphoceramide B (C24) → ceramide-2 (C24) + mannose-(1D-myo-inositol 1-phosphate)2 | cytoplasm | - | ISC1 [YER019W] | -
IPS phospholipase C | H2O + inositol phosphomannosylinositol phosphoceramide B (C26) → ceramide-2 (C26) + mannose-(1D-myo-inositol 1-phosphate)2 | cytoplasm | - | ISC1 [YER019W] | -
IPS phospholipase C | H2O + inositol phosphomannosylinositol phosphoceramide C (C24) → ceramide-3 (C24) + mannose-(1D-myo-inositol 1-phosphate)2 | cytoplasm | - | ISC1 [YER019W] | -
IPS phospholipase C | H2O + inositol phosphomannosylinositol phosphoceramide C (C26) → ceramide-3 (C26) + mannose-(1D-myo-inositol 1-phosphate)2 | cytoplasm | - | ISC1 [YER019W] | -
IPS phospholipase C | H2O + inositol phosphomannosylinositol phosphoceramide D (C24) → ceramide-4 (C24) + mannose-(1D-myo-inositol 1-phosphate)2 | cytoplasm | - | ISC1 [YER019W] | -
IPS phospholipase C | H2O + inositol phosphomannosylinositol phosphoceramide D (C26) → ceramide-4 (C26) + mannose-(1D-myo-inositol 1-phosphate)2 | cytoplasm | - | ISC1 [YER019W] | -
IPS phospholipase C | H2O + inositol-P-ceramide A (C24) → 1D-myo-inositol 3-phosphate + ceramide-1 (C24) + 2 H+ | cytoplasm | - | ISC1 [YER019W] | -
IPS phospholipase C | H2O + inositol-P-ceramide A (C26) → 1D-myo-inositol 3-phosphate + ceramide-1 (C26) + 2 H+ | cytoplasm | - | ISC1 [YER019W] | -
IPS phospholipase C | H2O + inositol-P-ceramide B' (C24) → 1D-myo-inositol 3-phosphate + ceramide-2' (C24) + 2 H+ | cytoplasm | - | ISC1 [YER019W] | -
IPS phospholipase C | H2O + inositol-P-ceramide B' (C26) → 1D-myo-inositol 3-phosphate + ceramide-2' (C26) + 2 H+ | cytoplasm | - | ISC1 [YER019W] | -
IPS phospholipase C | H2O + inositol-P-ceramide B (C24) → 1D-myo-inositol 3-phosphate + ceramide-2 (C24) + 2 H+ | cytoplasm | - | ISC1 [YER019W] | -
IPS phospholipase C | H2O + inositol-P-ceramide B (C26) → 1D-myo-inositol 3-phosphate + ceramide-2 (C26) + 2 H+ | cytoplasm | - | ISC1 [YER019W] | -
IPS phospholipase C | H2O + inositol-P-ceramide C (C24) → 1D-myo-inositol 3-phosphate + ceramide-3 (C24) + 2 H+ | cytoplasm | - | ISC1 [YER019W] | -
IPS phospholipase C | H2O + inositol-P-ceramide C (C26) → 1D-myo-inositol 3-phosphate + ceramide-3 (C26) + 2 H+ | cytoplasm | - | ISC1 [YER019W] | -
IPS phospholipase C | H2O + inositol-P-ceramide D (C24) → 1D-myo-inositol 3-phosphate + ceramide-4 (C24) + 2 H+ | cytoplasm | - | ISC1 [YER019W] | -
IPS phospholipase C | H2O + inositol-P-ceramide D (C26) → 1D-myo-inositol 3-phosphate + ceramide-4 (C26) + 2 H+ | cytoplasm | - | ISC1 [YER019W] | -
IPS phospholipase C | H2O + mannosylinositol phosphorylceramide A (C24) → ceramide-1 (C24) + mannose-1D-myo-inositol 1-phosphate | cytoplasm | - | ISC1 [YER019W] | -
IPS phospholipase C | H2O + mannosylinositol phosphorylceramide A (C26) → ceramide-1 (C26) + mannose-1D-myo-inositol 1-phosphate | cytoplasm | - | ISC1 [YER019W] | -
IPS phospholipase C | H2O + mannosylinositol phosphorylceramide B' (C24) → ceramide-2' (C24) + mannose-1D-myo-inositol 1-phosphate | cytoplasm | - | ISC1 [YER019W] | -
IPS phospholipase C | H2O + mannosylinositol phosphorylceramide B' (C26) → ceramide-2' (C26) + mannose-1D-myo-inositol 1-phosphate | cytoplasm | - | ISC1 [YER019W] | -
IPS phospholipase C | H2O + mannosylinositol phosphorylceramide B (C24) → ceramide-2 (C24) + mannose-1D-myo-inositol 1-phosphate | cytoplasm | - | ISC1 [YER019W] | -
IPS phospholipase C | H2O + mannosylinositol phosphorylceramide B (C26) → ceramide-2 (C26) + mannose-1D-myo-inositol 1-phosphate | cytoplasm | - | ISC1 [YER019W] | -
IPS phospholipase C | H2O + mannosylinositol phosphorylceramide C (C24) → ceramide-3 (C24) + mannose-1D-myo-inositol 1-phosphate | cytoplasm | - | ISC1 [YER019W] | -
IPS phospholipase C | H2O + mannosylinositol phosphorylceramide C (C26) → ceramide-3 (C26) + mannose-1D-myo-inositol 1-phosphate | cytoplasm | - | ISC1 [YER019W] | -
IPS phospholipase C | H2O + mannosylinositol phosphorylceramide D (C24) → ceramide-4 (C24) + mannose-1D-myo-inositol 1-phosphate | cytoplasm | - | ISC1 [YER019W] | -
IPS phospholipase C | H2O + mannosylinositol phosphorylceramide D (C26) → ceramide-4 (C26) + mannose-1D-myo-inositol 1-phosphate | cytoplasm | - | ISC1 [YER019W] | -
IPS phospholipase C | H2O + inositol phosphomannosylinositol phosphoceramide A (C24) → ceramide-1 (C24) + mannose-(1D-myo-inositol 1-phosphate)2 | cytoplasm | - | ISC1 [YER019W] | -
IPS phospholipase C | H2O + inositol phosphomannosylinositol phosphoceramide A (C26) → ceramide-1 (C26) + mannose-(1D-myo-inositol 1-phosphate)2 | cytoplasm | - | ISC1 [YER019W] | -
IPS phospholipase C | H2O + inositol phosphomannosylinositol phosphoceramide B' (C24) → ceramide-2' (C24) + mannose-(1D-myo-inositol 1-phosphate)2 | cytoplasm | - | ISC1 [YER019W] | -
IPS phospholipase C | H2O + inositol phosphomannosylinositol phosphoceramide B' (C26) → ceramide-2' (C26) + mannose-(1D-myo-inositol 1-phosphate)2 | cytoplasm | - | ISC1 [YER019W] | -
IPS phospholipase C | H2O + inositol phosphomannosylinositol phosphoceramide B (C24) → ceramide-2 (C24) + mannose-(1D-myo-inositol 1-phosphate)2 | cytoplasm | - | ISC1 [YER019W] | -
IPS phospholipase C | H2O + inositol phosphomannosylinositol phosphoceramide B (C26) → ceramide-2 (C26) + mannose-(1D-myo-inositol 1-phosphate)2 | cytoplasm | - | ISC1 [YER019W] | -
IPS phospholipase C | H2O + inositol phosphomannosylinositol phosphoceramide C (C24) → ceramide-3 (C24) + mannose-(1D-myo-inositol 1-phosphate)2 | cytoplasm | - | ISC1 [YER019W] | -
IPS phospholipase C | H2O + inositol phosphomannosylinositol phosphoceramide C (C26) → ceramide-3 (C26) + mannose-(1D-myo-inositol 1-phosphate)2 | cytoplasm | - | ISC1 [YER019W] | -
IPS phospholipase C | H2O + inositol phosphomannosylinositol phosphoceramide D (C24) → ceramide-4 (C24) + mannose-(1D-myo-inositol 1-phosphate)2 | cytoplasm | - | ISC1 [YER019W] | -
IPS phospholipase C | H2O + inositol phosphomannosylinositol phosphoceramide D (C26) → ceramide-4 (C26) + mannose-(1D-myo-inositol 1-phosphate)2 | cytoplasm | - | ISC1 [YER019W] | -
IPS phospholipase C | H2O + inositol-P-ceramide A (C24) → 1D-myo-inositol 1-phosphate + ceramide-1 (C24) + 2 H+ | cytoplasm | - | ISC1 [YER019W] | -
IPS phospholipase C | H2O + inositol-P-ceramide A (C26) → 1D-myo-inositol 1-phosphate + ceramide-1 (C26) + 2 H+ | cytoplasm | - | ISC1 [YER019W] | -
IPS phospholipase C | H2O + inositol-P-ceramide B' (C24) → 1D-myo-inositol 1-phosphate + ceramide-2' (C24) + 2 H+ | cytoplasm | - | ISC1 [YER019W] | -
IPS phospholipase C | H2O + inositol-P-ceramide B' (C26) → 1D-myo-inositol 1-phosphate + ceramide-2' (C26) + 2 H+ | cytoplasm | - | ISC1 [YER019W] | -
IPS phospholipase C | H2O + inositol-P-ceramide B (C24) → 1D-myo-inositol 1-phosphate + ceramide-2 (C24) + 2 H+ | cytoplasm | - | ISC1 [YER019W] | -
IPS phospholipase C | H2O + inositol-P-ceramide B (C26) → 1D-myo-inositol 1-phosphate + ceramide-2 (C26) + 2 H+ | cytoplasm | - | ISC1 [YER019W] | -
IPS phospholipase C | H2O + inositol-P-ceramide C (C24) → 1D-myo-inositol 1-phosphate + ceramide-3 (C24) + 2 H+ | cytoplasm | - | ISC1 [YER019W] | -
IPS phospholipase C | H2O + inositol-P-ceramide C (C26) → 1D-myo-inositol 1-phosphate + ceramide-3 (C26) + 2 H+ | cytoplasm | - | ISC1 [YER019W] | -
IPS phospholipase C | H2O + inositol-P-ceramide D (C24) → 1D-myo-inositol 1-phosphate + ceramide-4 (C24) + 2 H+ | cytoplasm | - | ISC1 [YER019W] | -
IPS phospholipase C | H2O + inositol-P-ceramide D (C26) → 1D-myo-inositol 1-phosphate + ceramide-4 (C26) + 2 H+ | cytoplasm | - | ISC1 [YER019W] | -
sphingolipid long chain base kinase (phytosphingosine) | ATP + phytosphingosine → ADP + H+ + phytosphingosine 1-phosphate | cytoplasm | - | LCB5 [YLR260W] or LCB4 [YOR171C] | -
2-Propyn-1-al:NAD+ oxidoreductase | H2O + NAD + 2-Propynal ⇌ 2 H+ + NADH + Propynoate | cytoplasm | - | HFD1 [YMR110C] | -
3alpha,7alpha-Dihydroxy-5beta-cholestan-26-al:NAD+ oxidoreductase | H2O + NAD + 3alpha,7alpha-Dihydroxy-5beta-cholestan-26-al ⇌ 2 H+ + NADH + 3alpha,7alpha-Dihydroxy-5beta-cholestanate | cytoplasm | - | HFD1 [YMR110C] | -

Subsystem: Sphingolipid metabolism